One subsystem of 698951.3 (emmamglass/Gardnerella_Pangenome), a genome-scale metabolic model of Gardnerella vaginalis 75712: 5 reactions and 6 genes.
The model file names no subsystems; reactions are grouped by the subsystem or pathway that their identifiers have in BiGG, VMH, KEGG or MetaCyc, so a group may be only a fragment of its pathway.
Gene identifiers with a prefix, such as gvg:HMPREF0421_20527, appear to be sequence matches in KEGG and can belong to other species.

1. 2-Hydroxybutyrate:NAD+ oxidoreductase, EC 1.1.1.27
   2-Hydroxybutyrate + NAD ⇌ NADH + H+ + 2-Oxobutyrate  (cytosol)
   Genes: gvg:HMPREF0421_20527 or gvh:HMPREF9231_0845

2. 2-Oxobutanoate formate lyase, EC 2.3.1.-, 2.3.1.54
   2-Oxobutyrate + CoA ⇌ Propionyl-CoA + Formate  (cytosol)
   Genes: gvg:HMPREF0421_20633

3. PTAALT-RXN, EC 2.3.1.-, 2.3.1.222, 2.3.1.8
   Phosphate + Propionyl-CoA ⇌ Propionyl phosphate + CoA  (cytosol)
   Genes: gvh:HMPREF9231_0975

4. ATP:propanoate phosphotransferase, EC 2.7.2.1, 2.7.2.15
   Propionate + ATP ⇌ ADP + Propionyl phosphate  (cytosol)
   Genes: gvh:HMPREF9231_0976

5. Propane-1,2-diol:NAD+ oxidoreductase, EC 1.1.1.77
   1,2-Propanediol + NAD ⇌ NADH + H+ + L-Lactaldehyde  (cytosol)
   Genes: gvh:HMPREF9231_0868

Genes: gvg:HMPREF0421_20633, gvh:HMPREF9231_0975, gvg:HMPREF0421_20527, gvh:HMPREF9231_0845, gvh:HMPREF9231_0868, gvh:HMPREF9231_0976

Subsystem: Propanoate metabolism